L-lysine biosynthesis II in an organism or community that the file does not name
Subsystem of Generated by homology with MetaCyc database (JunGeng/Microbiota-D3), a genome-scale metabolic model of an organism or community that the file does not name. It holds 6 reactions and 8 genes.

1. 4-hydroxy-tetrahydrodipicolinate synthase (DIHYDRODIPICSYN-RXN), EC 4.3.3.7
   L-aspartate 4-semialdehyde + pyruvate → (2S,4S)-4-hydroxy-2,3,4,5-tetrahydrodipicolinate + H+ + H2O  (system)
   Genes: WP_012742066.1 or WP_012742332.1 or WP_012743357.1
   Evidence: PMID 20503968

2. 4-hydroxy-tetrahydrodipicolinate reductase (RXN-14014), EC 1.17.1.8
   (2S,4S)-4-hydroxy-2,3,4,5-tetrahydrodipicolinate + NADH-P-OR-NOP + H+ → (S)-2,3,4,5-tetrahydrodipicolinate + NAD(P)+ + H2O  (system)
   Genes: WP_012743356.1
   Evidence: PMID 4378965

3. diaminopimelate epimerase (DIAMINOPIMEPIM-RXN), EC 5.1.1.7
   L,L-diaminopimelate ⇌ meso-diaminopimelate  (system)
   Genes: WP_012742330.1

4. diaminopimelate decarboxylase (DIAMINOPIMDECARB-RXN), EC 4.1.1.20
   meso-diaminopimelate + H+ → CO2 + L-lysine  (system)
   Genes: WP_012742310.1

5. aspartate kinase;aspartokinase (ASPARTATEKIN-RXN), EC 2.7.2.4
   ATP + L-aspartate → ADP + L-aspartyl-4-phosphate  (system)
   Genes: WP_012743554.1

6. aspartate semialdehyde dehydrogenase;aspartate-beta-semialdehyde dehydrogenase;aspartate-semialdehyde dehydrogenase (ASPARTATE-SEMIALDEHYDE-DEHYDROGENASE-RXN), EC 1.2.1.11
   L-aspartate 4-semialdehyde + NADP+ + phosphate ⇌ L-aspartyl-4-phosphate + NADPH + H+  (system)
   Genes: WP_015516647.1